One subsystem of AGORA2 Campylobacter jejuni subsp jejuni 86605, a genome-scale metabolic model of Campylobacter jejuni subsp jejuni 86605, version 2.01: 14 reactions and 17 genes.

1. O3-Acetyl-L-serine acetate-lyase (adding 3,4-dihydroxypyridin-1-yl)
   3,4-Dihydroxypyridine + O-Acetyl-L-serine ⇌ 3-(3,4-Dihydroxypyridin-1-yl)-L-alanine + Acetate + 2 proton  (cytosol)
   Genes: WP_002879631.1 or CJE13_RS07690

2. aspartate kinase, irreversible
   L-aspartate + ATP → 4-Phospho-L-aspartate + ADP  (cytosol)
   Genes: 889219.3.923.peg

3. aspartate-semialdehyde dehydrogenase, EC 1.2.1.11
   L-Aspartate 4-semialdehyde + Nicotinamide adenine dinucleotide phosphate + hydrogenphosphate ⇌ 4-Phospho-L-aspartate + proton + Nicotinamide adenine dinucleotide phosphate - reduced  (cytosol)
   Genes: 889219.3.296_2.peg
   MetaNetX MNXR832

4. choline dehydrogenase, EC 1.1.1.-, 1.1.1.1
   Choline + Nicotinamide adenine dinucleotide → betaine aldehyde + proton + Nicotinamide adenine dinucleotide - reduced  (cytosol)
   Genes: CJE13_RS01510 or WP_002864264.1
   Rhea 33054; KEGG R08557; MetaNetX MNXR96697

5. glycine cleavage complex, EC 2.1.2.10
   S-Aminomethyldihydrolipoylprotein + 5,6,7,8-Tetrahydrofolate → Dihydrolipolprotein + 5,10-Methylenetetrahydrofolate + Ammonium  (cytosol)
   Genes: WP_002851620.1 or CJE13_RS06565
   MetaNetX MNXR82977

6. Glycine Hydroxymethyltransferase, Reversible, EC 2.1.2.1
   L-serine + 5,6,7,8-Tetrahydrofolate ⇌ Glycine + Water + 5,10-Methylenetetrahydrofolate  (cytosol)
   Genes: 889219.3.26.peg
   Rhea 15484; KEGG R00945; MetaNetX MNXR100142

7. homoserine dehydrogenase (NADH), EC 1.1.1.3
   L-homoserine + Nicotinamide adenine dinucleotide ⇌ L-Aspartate 4-semialdehyde + proton + Nicotinamide adenine dinucleotide - reduced  (cytosol)
   Genes: 889219.3.1311.peg
   MetaNetX MNXR3044

8. homoserine dehydrogenase (NADPH), EC 1.1.1.3
   L-homoserine + Nicotinamide adenine dinucleotide phosphate ⇌ L-Aspartate 4-semialdehyde + proton + Nicotinamide adenine dinucleotide phosphate - reduced  (cytosol)
   Genes: 889219.3.1311.peg
   MetaNetX MNXR3045

9. homoserine kinase, EC 2.7.1.39
   ATP + L-homoserine → ADP + proton + O-phosphonato-L-homoserine(2-)  (cytosol)
   Genes: 889219.3.1548_6.peg
   Rhea 13988; KEGG R01771; MetaNetX MNXR100737

10. Threonine Synthase, EC 4.2.3.1
   Water + O-phosphonato-L-homoserine(2-) → hydrogenphosphate + L-threonine  (cytosol)
   Genes: 889219.3.606.peg
   KEGG R01466; MetaNetX MNXR104846

11. L-Threonine Deaminase, EC 4.3.1.19
   L-threonine → 2-Oxobutanoate + Ammonium  (cytosol)
   Genes: 889219.3.66_1.peg
   KEGG R00996; MetaNetX MNXR104714

12. O-carbamoyl-L-serine ammonia-lyase (decarboxylating; pyruvate-forming)
   Water + proton + O-Carbamoyl-L-serine ⇌ Carbon dioxide + 2 Ammonium + Pyruvate  (cytosol)
   Genes: WP_002873884.1

13. Phosphoserine Transaminase, EC 2.6.1.52
   3-phosphonatooxypyruvate(3-) + L-glutamate → 2-Oxoglutarate + O-Phospho-L-serine  (cytosol)
   Genes: 889219.3.554_2.peg
   Rhea 14332; KEGG R04173; MetaNetX MNXR103225

14. Phosphoserine Phosphatase (L-Serine), EC 3.1.3.3
   Water + O-Phospho-L-serine → hydrogenphosphate + L-serine  (cytosol)
   Genes: 889219.3.456_4.peg or 889219.3.507_4.peg
   Rhea 21211; KEGG R00582; MetaNetX MNXR103260

Subsystem: Glycine, serine, alanine, and threonine metabolism